Cardiolipin Biosynthesis CL(a-15:0/i-18:0/18:2(9Z,11Z)/21:0) (PW479643)

Organism: Homo sapiens
Category: Metabolic

Description:
Cardiolipin (CL) is an important component of the inner mitochondrial membrane where it constitutes about 20% of the total lipid composition. It is essential for the optimal function of numerous enzymes that are involved in mitochondrial energy metabolism (Wikipedia). Cardiolipin biosynthesis occurs mainly in the mitochondria, but there also exists an alternative synthesis route for CDP-diacylglycerol that takes place in the endoplasmic reticulum. This second route may supplement this pathway. All membrane-localized enzymes are coloured dark green in the image. First, dihydroxyacetone phosphate (or glycerone phosphate) from glycolysis is used by the cytosolic enzyme glycerol-3-phosphate dehydrogenase [NAD(+)] to synthesize sn-glycerol 3-phosphate. Second, the mitochondrial outer membrane enzyme glycerol-3-phosphate acyltransferase esterifies an acyl-group to the sn-1 position of sn-glycerol 3-phosphate to form 1-acyl-sn-glycerol 3-phosphate (lysophosphatidic acid or LPA). Third, the enzyme 1-acyl-sn-glycerol-3-phosphate acyltransferase converts LPA into phosphatidic acid (PA or 1,2-diacyl-sn-glycerol 3-phosphate) by esterifying an acyl-group to the sn-2 position of the glycerol backbone. PA is then transferred to the inner mitochondrial membrane to continue cardiolipin synthesis. Fourth, magnesium-dependent phosphatidate cytidylyltransferase catalyzes the conversion of PA into CDP-diacylglycerol. Fifth, CDP-diacylglycerol--glycerol-3-phosphate 3-phosphatidyltransferase synthesizes phosphatidylglycerophosphate (PGP). Sixth, phosphatidylglycerophosphatase and protein-tyrosine phosphatase dephosphorylates PGP to form phosphatidylglycerol (PG). Last, cardiolipin synthase catalyzes the synthesis of cardiolipin by transferring a phosphatidyl group from a second CDP-diacylglycerol to PG. It requires a divalent metal cation cofactor.

Reactions among these elements:
1. Dihydroxyacetone phosphate + NADH => Glycerol 3-phosphate + NAD; catalyst: Glycerol-3-phosphate dehydrogenase [NAD(+)], cytoplasmic (GPD1)

Proteins:
Glycerol-3-phosphate dehydrogenase [NAD(+)], cytoplasmic (GPD1, P21695); 1-Acyl-sn-glycerol-3-phosphate acyltransferase epsilon (AGPAT5, Q9NUQ2); Phosphatidate cytidylyltransferase 2 (CDS2, O95674); CDP-diacylglycerol--glycerol-3-phosphate 3-phosphatidyltransferase, mitochondrial (PGS1, Q32NB8); Phosphatidylglycerophosphatase and protein-tyrosine phosphatase 1 (PTPMT1, Q8WUK0); Cardiolipin synthase (CRLS1, Q9UJA2); Glycerol-3-phosphate acyltransferase

Genes in the diagram:
GPAM

Metabolites:
Anteisopentadecanoyl-CoA; CDP-DG(a-15:0/i-18:0); Coenzyme A; Cytidine monophosphate; Cytidine triphosphate; Dihydroxyacetone phosphate; Glycerol 3-phosphate; Hydrogen Ion; Isooctadecanoyl-CoA; NAD; NADH; PG(16:0/16:0); Phosphate; Pyrophosphate; Water

References:
PMID 16678169, PMID 21173190, PMID 18238778, PMID 16460752